Cardiolipin Biosynthesis CL(18:4(6Z,9Z,12Z,15Z)/20:2(11Z,14Z)/22:5(7Z,10Z,13Z,16Z,19Z)/18:1(9Z)) (SMP0712744)

Organism: Rattus norvegicus
Category: Metabolite Pathway / Metabolic

Summary
Cardiolipin (CL) is an important component of the inner mitochondrial membrane where it constitutes about 20% of the total lipid composition. It is essential for the optimal function of numerous enzymes that are involved in mitochondrial energy metabolism (Wikipedia). Cardiolipin biosynthesis occurs mainly in the mitochondria, but there also exists an alternative synthesis route for CDP-diacylglycerol that takes place in the endoplasmic reticulum. This second route may supplement this pathway. All membrane-localized enzymes are coloured dark green in the image. First, dihydroxyacetone phosphate (or glycerone phosphate) from glycolysis is used by the cytosolic enzyme glycerol-3-phosphate dehydrogenase [NAD(+)] to synthesize sn-glycerol 3-phosphate. Second, the mitochondrial outer membrane enzyme glycerol-3-phosphate acyltransferase esterifies an acyl-group to the sn-1 position of sn-glycerol 3-phosphate to form 1-acyl-sn-glycerol 3-phosphate (lysophosphatidic acid or LPA). Third, the enzyme 1-acyl-sn-glycerol-3-phosphate acyltransferase converts LPA into phosphatidic acid (PA or 1,2-diacyl-sn-glycerol 3-phosphate) by esterifying an acyl-group to the sn-2 position of the glycerol backbone. PA is then transferred to the inner mitochondrial membrane to continue cardiolipin synthesis. Fourth, magnesium-dependent phosphatidate cytidylyltransferase catalyzes the conversion of PA into CDP-diacylglycerol. Fifth, CDP-diacylglycerol--glycerol-3-phosphate 3-phosphatidyltransferase synthesizes phosphatidylglycerophosphate (PGP). Sixth, phosphatidylglycerophosphatase and protein-tyrosine phosphatase dephosphorylates PGP to form phosphatidylglycerol (PG). Last, cardiolipin synthase catalyzes the synthesis of cardiolipin by transferring a phosphatidyl group from a second CDP-diacylglycerol to PG. It requires a divalent metal cation cofactor.

References
PMID 15057822, PMID 22673903, PMID 15489334, PMID 15632090